iEhel (maureencarey/paradigm): Exchange and demand reactions
Organism: an organism or community that the file does not name
158 reactions.

Boundary reactions, extracellular, both ways: L-Arabinose; L-Aspartate; CO2; Dodecanoate (n-C12:0); Phosphoethanolamine KDO(2)-lipid (A); Iron (Fe3+); Isethionic acid; Potassium; Sodium; (O16 antigen)x4 core oligosaccharide lipid A; Protoheme C34H30FeN4O4; Putrescine; Taurine; L-Threonine; Tetradecanoate (n-C14:0); Urea CH4N2O; Zinc; H+; Citrate; Cold adapted KDO(2)-lipid (A); Core oligosaccharide lipid A diphosphate; Reduced glutathione; L-Histidine; L-Isoleucine; IMP; L-Lysine; Magnesium; Manganese; Molybdate; Nitrate; Octadecenoate (n-C18:1); Phosphate; Sulfate; Sulfoacetate; Trehalose; KDO(2)-lipid IV(A); H2O; Ergosterol; Hexadecanoate (n-C16:0); Hexadecenoate (n-C16:1); Octadecanoate (n-C18:0); L-Glutamate; O2; D-Ribose; Sulfite; Zymosterol; D-Glucose; Spermidine; Bicarbonate; D-Xylose; Thiosulfate; Calcium; L-Arginine; D-Galactose; D-Methionine; Fe2+; IDP; L-Alanine; Cys Gly; L-Glutamine; L-Leucine; L-Valine; Nickel; Two linked disacharide pentapeptide and tripeptide murein units (uncrosslinked, middle of chain); Phosphatidylethanolamine (18:0/18:2(9Z,12Z)); Phosphatidylethanolamine (18:1(11Z)/18:2(9Z,12Z)); Phosphatidylethanolamine (18:1(11Z)/18:3(5Z,9Z,12Z)); Phosphatidylethanolamine (18:1(9Z)/18:1(9Z)); Phosphatidylethanolamine (18:1(9Z)/18:4(5Z,9Z,12Z,15Z)); Phosphatidylglycerophosphate (1-(11Z)-octadecenoyl,2-hexadecanoyl, 18:1(11Z)/16:0); R Acetoin; L-Cysteate; L-Methionine; Methanesulfonate; Decanoate (n-C10:0); Butanesulfonate; (enterobacterial common antigen)x4 core oligosaccharide lipid A; Ethanesulfonate; Hexanoate (n-C6:0); Core oligosaccharide lipid A; KDO(2)-lipid (A); Octanoate (n-C8:0); Tungstate; Fecosterol; Peptide; 1' Phosphoethanolamin lipidIVa; Chromate; Two disacharide linked murein units, pentapeptide corsslinked tripeptide (A2pm->A2pm) (middle of chain); 1-Phosphatidyl-D-myo-inositol (1-(9Z)-octadecenoyl,2-hexadecanoyl, 18:1(9Z)/16:0); Phosphatidylethanolamine (18:0/18:1(9Z)); Phosphatidylethanolamine (18:1(9Z)/18:2(9Z,12Z)); Phosphatidylglycerol (1-(11Z)-octadecenoyl,2-hexadecanoyl, 18:1(11Z)/16:0); Phosphatidylglycerol (1-(9Z)-octadecenoyl,2-hexadecanoyl, 18:1(9Z)/16:0); Phosphatidylglycerophosphate (1-(9Z)-octadecenoyl,2-hexadecanoyl, 18:1(9Z)/16:0); Ferrichrome C24H38FeN9O11; Tetradecenoate (n-C14:1); 4-Amino-4-deoxy-L-arabinose modified core oligosaccharide lipid A; Episterol; Co2+; Phosphatidylethanolamine (18:0/18:3(5Z,9Z,12Z)); Phosphatidylethanolamine (18:0/18:4(5Z,9Z,12Z,15Z)); Phosphatidylethanolamine (18:1(11Z)/18:1(9Z)); Phosphatidylethanolamine (18:1(11Z)/18:4(5Z,9Z,12Z,15Z)); Phosphatidylethanolamine (18:2(9Z,12Z)/18:3(5Z,9Z,12Z)); Lanosterol; 1-Phosphatidyl-D-myo-inositol (1-(11Z)-octadecenoyl,2-hexadecanoyl, 18:1(11Z)/16:0); Phosphatidylethanolamine (18:1(9Z)/18:3(5Z,9Z,12Z)); Heptosyl-glucosyl-heptosyl-heptosyl-kdo2-lipidA; Heptosyl-glucosyl-heptosyl-heptosyl-kdo2-lipidA (glucosediamine); 1,2-didodecanoyl-sn-glycerol 3-phosphate; 1,2-dioctadecanoyl-sn-glycerol 3-phosphate; 1,2-dioctadec-11-enoyl-sn-glycerol 3-phosphate; Phosphatidylserine (dioctadec-11-enoyl, n-C18:1); Phosphatidylethanolamine (didodecanoyl, n-C12:0); Phosphatidylethanolamine (dioctadecanoyl, n-C18:0); Phosphatidylethanolamine (dioctadec-11-enoyl, n-C18:1); Phosphatidylglycerol (ditetradec-7-enoyl, n-C14:1); Phosphatidylglycerol (dioctadecanoyl, n-C18:0); Phosphatidylglycerophosphate (ditetradecanoyl, n-C14:0); Phosphatidylserine (ditetradecanoyl, n-C14:0); Phosphatidylserine (dioctadecanoyl, n-C18:0); 1,2-ditetradec-7-enoyl-sn-glycerol 3-phosphate; Periplasmic lipid A binding protein; 1' Phosphoethanolamin lipidIVa; Phosphatidylethanolamine (ditetradecanoyl, n-C14:0); Phosphatidylethanolamine (dihexadecanoyl, n-C16:0); Phosphatidylglycerol (dihexadecanoyl, n-C16:0); Phosphatidylethanolamine (dihexadec-9enoyl, n-C16:1); Phosphatidylglycerophosphate (didodecanoyl, n-C12:0); Phosphatidylglycerol (didodecanoyl, n-C12:0); Phosphatidylglycerophosphate (ditetradec-7-enoyl, n-C14:1); Phosphatidylglycerol (ditetradecanoyl, n-C14:0); Phosphatidylglycerol (dioctadec-11-enoyl, n-C18:1); Phosphatidylglycerophosphate (dihexadec-9-enoyl, n-C16:1); Phosphatidylglycerophosphate (dioctadecanoyl, n-C18:0); 1,2-dihexadec-9-enoyl-sn-glycerol 3-phosphate; Phosphatidylethanolamine (ditetradec-7-enoyl, n-C14:1); Phosphatidylglycerol (dihexadec-9-enoyl, n-C16:1); Phosphatidylglycerophosphate (dihexadecanoyl, n-C16:0); Phosphatidylglycerophosphate (dioctadec-11-enoyl, n-C18:1); Two disacharide linked murein units, tripeptide crosslinked tripeptide (A2pm->A2pm) (middle of chain); Two linked disacharide tripeptide murein units (uncrosslinked, middle of chain); Phosphatidylserine (didodecanoyl, n-C12:0); Phosphatidylserine (dihexadecanoyl, n-C16:0); 1,2-ditetradecanoyl-sn-glycerol 3-phosphate; 1,2-dihexadecanoyl-sn-glycerol 3-phosphate; Phosphatidylserine (ditetradec-7-enoyl, n-C14:1); Phosphatidylserine (dihexadec-9-enoyl, n-C16:1); protein; Tyrosyl-Phenylalanyl-Tyrosine.

Boundary reactions, extracellular, both ways: Prolyl-Prolyl-Proline; Phenylalanyl-Seryl-Tryptophan; Phenylalanyl-Phenylalaninyl-Asparagine; Ammonium; Nitrite; Hydrogen peroxide; Oxidized glutathione; Beta-1,3/1,4-glucan (Barley, n=6, Glc beta1->3,4 Glc).